Lactobacillus saerimneri 30a (Tjmoutinho/Lactobacillus): genome-scale metabolic model of Ligilactobacillus saerimneri 30a
File 1227363.6.xml in the GitHub repository Tjmoutinho/Lactobacillus.

The model has 856 reactions, 945 metabolites and 366 genes. Metabolites by compartment: cytosol 857, extracellular 88.
The model file names no subsystems; reactions are grouped by the subsystem or pathway that their identifiers have in BiGG, VMH, KEGG or MetaCyc, so a group may be only a fragment of its pathway.

Subsystems (reactions, genes):
- Reactions with no subsystem: 249, 170
- Transport: 89, 41
- Exchange and demand reactions: 89, 0
- Purine metabolism: 39, 29
- Pyrimidine metabolism: 35, 30
- Porphyrin and chlorophyll metabolism: 25, 3
- Fatty acid biosynthesis: 18, 5
- Glycolysis / Gluconeogenesis: 16, 18
- Glycine, serine and threonine metabolism: 14, 15
- Pentose phosphate pathway: 11, 13
- Amino sugar and nucleotide sugar metabolism: 10, 11
- Pantothenate and CoA biosynthesis: 9, 4
- Alanine, aspartate and glutamate metabolism: 9, 9
- Arginine and proline metabolism: 9, 11
- Terpenoid backbone biosynthesis: 9, 8
- Glycerophospholipid metabolism: 8, 5
- Folate biosynthesis: 8, 3
- One carbon pool by folate: 8, 5
- Peptidoglycan biosynthesis: 7, 4
- Lysine biosynthesis: 7, 4
- Pyruvate metabolism: 7, 6
- Naphthalene degradation: 7, 3
- Ubiquinone and other terpenoid-quinone biosynthesis: 7, 3
- Nicotinate and nicotinamide metabolism: 7, 6
- Propanoate metabolism: 6, 6
- Pentose and glucuronate interconversions: 6, 8
- Primary bile acid biosynthesis: 6, 3
- Vitamin B6 metabolism: 6, 4
- Anthocyanin biosynthesis: 6, 1
- Galactose metabolism: 5, 6
- Fructose and mannose metabolism: 5, 4
- Cysteine and methionine metabolism: 4, 4
- Atrazine degradation: 4, 3
- Retinol metabolism: 4, 3
- Glyoxylate and dicarboxylate metabolism: 4, 3
- Thiamine metabolism: 4, 3
- Starch and sucrose metabolism: 3, 4
- Methane metabolism: 3, 5
- Taurine and hypotaurine metabolism: 3, 5
- Geraniol degradation: 3, 1
- Steroid biosynthesis: 3, 1
- Valine, leucine and isoleucine degradation: 3, 1
- Streptomycin biosynthesis: 3, 4
- Drug metabolism - cytochrome P450: 3, 2
- Glutathione metabolism: 3, 3
- Glycerolipid metabolism: 3, 4
- D-Glutamine and D-glutamate metabolism: 3, 3
- Limonene and pinene degradation: 2, 1
- Inositol phosphate metabolism: 2, 1
- Phenylalanine metabolism: 2, 2
- Riboflavin metabolism: 2, 1
- Carbon fixation in photosynthetic organisms: 2, 3
- Ether lipid metabolism: 2, 1
- superpathway of chorismate metabolism: 2, 1
- Polycyclic aromatic hydrocarbon degradation: 2, 1
- Lysine degradation: 2, 1
- Chloroalkane and chloroalkene degradation: 2, 2
- Fatty Acid Degradation: 2, 2
- Tryptophan metabolism: 2, 1
- D-Alanine metabolism: 2, 1
- Carotenoid biosynthesis: 2, 3
- (aminomethyl)phosphonate degradation: 1, 1
- beta-Alanine metabolism: 1, 1
- Phosphonate and phosphinate metabolism: 1, 1
- pyruvate fermentation to opines: 1, 1
- Sphingolipid metabolism: 1, 1
- fructan biosynthesis: 1, 1
- glycerol degradation I: 1, 1
- citrate lyase activation: 1, 1
- Clavulanic acid biosynthesis: 1, 2
- Synthesis and degradation of ketone bodies: 1, 1
- succinoglycan biosynthesis: 1, 1
- Flavone and flavonol biosynthesis: 1, 1
- Butanoate metabolism: 1, 1
- rubber biosynthesis: 1, 1
- Phenylalanine, tyrosine and tryptophan biosynthesis: 1, 1
- sophoraflavanone G biosynthesis: 1, 1
- heterolactic fermentation: 1, 1
- ATP biosynthesis: 1, 5
- Citrate cycle (TCA cycle): 1, 1
- Lipopolysaccharide biosynthesis: 1, 1
- superpathway of methylglyoxal degradation: 1, 1
- Cyanoamino acid metabolism: 1, 1
- Metabolism of xenobiotics by cytochrome P450: 1, 2
- Ascorbate and aldarate metabolism: 1, 1
- Glycosphingolipid biosynthesis - ganglio series: 1, 1
- Benzoate degradation: 1, 1
- L-lysine biosynthesis V: 1, 1
- Drug metabolism - other enzymes: 1, 1
- C5-Branched dibasic acid metabolism: 1, 1
- Tyrosine metabolism: 1, 2
- sedoheptulose bisphosphate bypass: 1, 3
- pentose phosphate pathway (oxidative branch) I: 1, 1
- Histidine metabolism: 1, 1
- superpathway of ergosterol biosynthesis I: 1, 0
- poly(ribitol phosphate) wall teichoic acid biosynthesis I (B. subtilis): 1, 0
- L-leucine degradation I: 1, 0
- enterobacterial common antigen biosynthesis: 1, 0
- L-isoleucine degradation I: 1, 0

Biomass reaction GramPositiveBiomass auto biomass: 41.2914 ATP + 0.00793966 NAD + 0.00793966 NADP + 0.00793966 CoA + 0.00793966 FAD + 0.00793966 Pyridoxal phosphate + 0.00793966 S-Adenosyl-L-methionine + 0.261005 L-Glutamate + 0.00793966 Heme + 0.00793966 Mn2+ + 0.409331 Glycine + 0.00793966 Zn2+ + 0.267561 L-Alanine + 0.0424026 GTP + 0.323695 L-Lysine + 0.148326 L-Aspartate + 0.00793966 GSH + 0.00793966 Sulfate + 0.193398 L-Arginine + 0.0261242 CTP + 0.261005 L-Glutamine + 0.216753 L-Serine + 0.00793966 TPP + 0.00793966 Cu2+ + 0.113498 L-Methionine + 0.0282247 UTP + 0.00793966 Ca2+ + 0.0544956 L-Tryptophan + 0.176189 L-Phenylalanine + 41.257 H+ + 0.11104 L-Tyrosine + 0.056954 L-Cysteine + 0.00793966 Tetrahydrofolate + 0.00793966 Cl- + 0.34746 L-Leucine + 0.0154399 dATP + 0.00793966 Putrescine + 0.0819482 L-Histidine + 0.161028 L-Proline + 0.148326 L-Asparagine + 0.00793966 Co2+ + 0.307716 L-Valine + 0.186842 L-Threonine + 0.00793966 Calomide + 0.00793966 10-Formyltetrahydrofolate + 0.00793966 K+ + 0.00793966 Riboflavin + 0.0114355 dGTP + 0.00793966 Mg + 0.00793966 Spermidine + 0.270429 L-Isoleucine + 0.00793966 5-Methyltetrahydrofolate + 0.0114355 dCTP + 0.0154399 TTP + 0.00793966 Siroheme + 0.00180606 Bactoprenyl diphosphate + 0.00793966 Fe2+ + 0.00793966 fe3 + 0.00180606 tcam + 0.00793966 ACP + 0.00793966 2-Demethylmenaquinone 8 + 0.00793966 Menaquinone 8 + 0.00858713 phosphatidylethanolamine dioctadecanoyl + 0.00858713 Phosphatidylglycerol dioctadecanoyl + 0.00793966 Ubiquinone-8 + 0.00180606 Peptidoglycan polymer (n subunits) + 0.00180606 glycerol teichoic acid (n=45), linked, unsubstituted + 0.00180606 glycerol teichoic acid (n=45), linked, D-ala substituted + 0.00180606 glycerol teichoic acid (n=45), linked, glucose substituted + 0.00858713 Diisoheptadecanoylphosphatidylethanolamine + 0.00858713 Dianteisoheptadecanoylphosphatidylethanolamine + 0.00858713 Diisoheptadecanoylphosphatidylglycerol + 0.00858713 Dianteisoheptadecanoylphosphatidylglycerol + 0.00180606 Stearoyllipoteichoic acid (n=24), linked, unsubstituted + 0.00180606 Isoheptadecanoyllipoteichoic acid (n=24), linked, unsubstituted + 0.00180606 Anteisoheptadecanoyllipoteichoic acid (n=24), linked, unsubstituted + 0.00180606 Stearoyllipoteichoic acid (n=24), linked, glucose substituted + 0.00180606 Isoheptadecanoyllipoteichoic acid (n=24), linked, glucose substituted + 0.00180606 Anteisoheptadecanoyllipoteichoic acid (n=24), linked, glucose substituted + 0.00180606 Stearoyllipoteichoic acid (n=24), linked, N-acetyl-D-glucosamine + 0.00180606 Isoheptadecanoyllipoteichoic acid (n=24), linked, N-acetyl-D-glucosamine + 0.00180606 Anteisoheptadecanoyllipoteichoic acid (n=24), linked, N-acetyl-D-glucosamine + 0.00180606 Stearoyllipoteichoic acid (n=24), linked, D-alanine substituted + 0.00180606 Isoheptadecanoyllipoteichoic acid (n=24), linked, D-alanine substituted + 0.00180606 Anteisoheptadecanoyllipoteichoic acid (n=24), linked, D-alanine substituted + 0.00858713 Stearoylcardiolipin (B. subtilis) + 0.00858713 Isoheptadecanoylcardiolipin (B. subtilis) + 0.00858713 Anteisoheptadecanoylcardiolipin (B. subtilis) + Protein biosynthesis + DNA replication + RNA transcription => 45.354 H2O + 41.257 ADP + 41.2491 Phosphate + 0.184897 PPi + 0.00793966 Dimethylbenzimidazole + 0.00793966 Cobinamide + Biomass + 0.00793966 apo-ACP + 0.00722423 Peptidoglycan polymer (n-1 subunits)